Fatty acid activation (endoplasmic reticular) in Homo sapiens (part 2 of 4)
Subsystem of ecModel_batch (SysBioChalmers/EnzymeConstrained_humanModels), a genome-scale metabolic model of Homo sapiens. It holds 656 reactions and 6 genes.

reaction | equation | compartment | EC | gene rule | PMID
(reversible) (No4) | 0.0095785 prot_O14975 [extracellular] + pmet_HMR_2957_REV [endoplasmic reticulum] → AMP [endoplasmic reticulum] + PPi [endoplasmic reticulum] + stearoyl-CoA [endoplasmic reticulum] | several | - | SLC27A2 | -
(reversible) (No5) | 0.0095785 prot_P33121 [extracellular] + pmet_HMR_2957_REV [endoplasmic reticulum] → AMP [endoplasmic reticulum] + PPi [endoplasmic reticulum] + stearoyl-CoA [endoplasmic reticulum] | several | - | ACSL1 | -
(reversible) (No6) | 0.0095785 prot_Q9ULC5 [extracellular] + pmet_HMR_2957_REV [endoplasmic reticulum] → AMP [endoplasmic reticulum] + PPi [endoplasmic reticulum] + stearoyl-CoA [endoplasmic reticulum] | several | - | ACSL5 | -
(No2) | 0.01462 prot_P49753 [extracellular] + pmet_HMR_2957 [endoplasmic reticulum] → ATP [endoplasmic reticulum] + CoA [endoplasmic reticulum] + stearate [endoplasmic reticulum] | several | - | ACOT2 | -
(No3) | 0.00023148 prot_O95573 [extracellular] + pmet_HMR_2957 [endoplasmic reticulum] → ATP [endoplasmic reticulum] + CoA [endoplasmic reticulum] + stearate [endoplasmic reticulum] | several | - | ACSL3 | -
(No4) | 0.00023148 prot_O14975 [extracellular] + pmet_HMR_2957 [endoplasmic reticulum] → ATP [endoplasmic reticulum] + CoA [endoplasmic reticulum] + stearate [endoplasmic reticulum] | several | - | SLC27A2 | -
(No5) | 0.00023148 prot_P33121 [extracellular] + pmet_HMR_2957 [endoplasmic reticulum] → ATP [endoplasmic reticulum] + CoA [endoplasmic reticulum] + stearate [endoplasmic reticulum] | several | - | ACSL1 | -
(No6) | 0.00023148 prot_Q9ULC5 [extracellular] + pmet_HMR_2957 [endoplasmic reticulum] → ATP [endoplasmic reticulum] + CoA [endoplasmic reticulum] + stearate [endoplasmic reticulum] | several | - | ACSL5 | -
(arm) | (9E)-octadecenoyl-CoA + AMP + PPi → pmet_HMR_2961 | endoplasmic reticulum | - | ACSL4 or ACSL3 or SLC27A2 or ACSL1 or ACSL5 | -
(No1) | 0.00023148 prot_O60488 [extracellular] + pmet_HMR_2961 [endoplasmic reticulum] → ATP [endoplasmic reticulum] + CoA [endoplasmic reticulum] + elaidate [endoplasmic reticulum] | several | - | ACSL4 | -
(reversible) (arm) | ATP + CoA + elaidate → pmet_HMR_2961_REV | endoplasmic reticulum | - | ACSL4 or ACSL3 or SLC27A2 or ACSL1 or ACSL5 | -
(reversible) (No1) | 0.0095785 prot_O60488 [extracellular] + pmet_HMR_2961_REV [endoplasmic reticulum] → (9E)-octadecenoyl-CoA [endoplasmic reticulum] + AMP [endoplasmic reticulum] + PPi [endoplasmic reticulum] | several | - | ACSL4 | -
(reversible) (No2) | 0.0095785 prot_O95573 [extracellular] + pmet_HMR_2961_REV [endoplasmic reticulum] → (9E)-octadecenoyl-CoA [endoplasmic reticulum] + AMP [endoplasmic reticulum] + PPi [endoplasmic reticulum] | several | - | ACSL3 | -
(reversible) (No3) | 0.0095785 prot_O14975 [extracellular] + pmet_HMR_2961_REV [endoplasmic reticulum] → (9E)-octadecenoyl-CoA [endoplasmic reticulum] + AMP [endoplasmic reticulum] + PPi [endoplasmic reticulum] | several | - | SLC27A2 | -
(reversible) (No4) | 0.0095785 prot_P33121 [extracellular] + pmet_HMR_2961_REV [endoplasmic reticulum] → (9E)-octadecenoyl-CoA [endoplasmic reticulum] + AMP [endoplasmic reticulum] + PPi [endoplasmic reticulum] | several | - | ACSL1 | -
(reversible) (No5) | 0.0095785 prot_Q9ULC5 [extracellular] + pmet_HMR_2961_REV [endoplasmic reticulum] → (9E)-octadecenoyl-CoA [endoplasmic reticulum] + AMP [endoplasmic reticulum] + PPi [endoplasmic reticulum] | several | - | ACSL5 | -
(No2) | 0.00023148 prot_O95573 [extracellular] + pmet_HMR_2961 [endoplasmic reticulum] → ATP [endoplasmic reticulum] + CoA [endoplasmic reticulum] + elaidate [endoplasmic reticulum] | several | - | ACSL3 | -
(No3) | 0.00023148 prot_O14975 [extracellular] + pmet_HMR_2961 [endoplasmic reticulum] → ATP [endoplasmic reticulum] + CoA [endoplasmic reticulum] + elaidate [endoplasmic reticulum] | several | - | SLC27A2 | -
(No4) | 0.00023148 prot_P33121 [extracellular] + pmet_HMR_2961 [endoplasmic reticulum] → ATP [endoplasmic reticulum] + CoA [endoplasmic reticulum] + elaidate [endoplasmic reticulum] | several | - | ACSL1 | -
(No5) | 0.00023148 prot_Q9ULC5 [extracellular] + pmet_HMR_2961 [endoplasmic reticulum] → ATP [endoplasmic reticulum] + CoA [endoplasmic reticulum] + elaidate [endoplasmic reticulum] | several | - | ACSL5 | -
(arm) | (13Z)-octadecenoic acid + ATP + CoA → pmet_HMR_2962 | endoplasmic reticulum | - | ACSL4 or ACSL3 or SLC27A2 or ACSL1 or ACSL5 | -
(No1) | 0.0095785 prot_O60488 [extracellular] + pmet_HMR_2962 [endoplasmic reticulum] → (13Z)-octadecenoyl-CoA [endoplasmic reticulum] + AMP [endoplasmic reticulum] + PPi [endoplasmic reticulum] | several | - | ACSL4 | -
(reversible) (arm) | (13Z)-octadecenoyl-CoA + AMP + PPi → pmet_HMR_2962_REV | endoplasmic reticulum | - | ACSL4 or ACSL3 or SLC27A2 or ACSL1 or ACSL5 | -
(reversible) (No1) | 0.00023148 prot_O60488 [extracellular] + pmet_HMR_2962_REV [endoplasmic reticulum] → (13Z)-octadecenoic acid [endoplasmic reticulum] + ATP [endoplasmic reticulum] + CoA [endoplasmic reticulum] | several | - | ACSL4 | -
(reversible) (No2) | 0.00023148 prot_O95573 [extracellular] + pmet_HMR_2962_REV [endoplasmic reticulum] → (13Z)-octadecenoic acid [endoplasmic reticulum] + ATP [endoplasmic reticulum] + CoA [endoplasmic reticulum] | several | - | ACSL3 | -
(reversible) (No3) | 0.00023148 prot_O14975 [extracellular] + pmet_HMR_2962_REV [endoplasmic reticulum] → (13Z)-octadecenoic acid [endoplasmic reticulum] + ATP [endoplasmic reticulum] + CoA [endoplasmic reticulum] | several | - | SLC27A2 | -
(reversible) (No4) | 0.00023148 prot_P33121 [extracellular] + pmet_HMR_2962_REV [endoplasmic reticulum] → (13Z)-octadecenoic acid [endoplasmic reticulum] + ATP [endoplasmic reticulum] + CoA [endoplasmic reticulum] | several | - | ACSL1 | -
(reversible) (No5) | 0.00023148 prot_Q9ULC5 [extracellular] + pmet_HMR_2962_REV [endoplasmic reticulum] → (13Z)-octadecenoic acid [endoplasmic reticulum] + ATP [endoplasmic reticulum] + CoA [endoplasmic reticulum] | several | - | ACSL5 | -
(No2) | 0.0095785 prot_O95573 [extracellular] + pmet_HMR_2962 [endoplasmic reticulum] → (13Z)-octadecenoyl-CoA [endoplasmic reticulum] + AMP [endoplasmic reticulum] + PPi [endoplasmic reticulum] | several | - | ACSL3 | -
(No3) | 0.0095785 prot_O14975 [extracellular] + pmet_HMR_2962 [endoplasmic reticulum] → (13Z)-octadecenoyl-CoA [endoplasmic reticulum] + AMP [endoplasmic reticulum] + PPi [endoplasmic reticulum] | several | - | SLC27A2 | -
(No4) | 0.0095785 prot_P33121 [extracellular] + pmet_HMR_2962 [endoplasmic reticulum] → (13Z)-octadecenoyl-CoA [endoplasmic reticulum] + AMP [endoplasmic reticulum] + PPi [endoplasmic reticulum] | several | - | ACSL1 | -
(No5) | 0.0095785 prot_Q9ULC5 [extracellular] + pmet_HMR_2962 [endoplasmic reticulum] → (13Z)-octadecenoyl-CoA [endoplasmic reticulum] + AMP [endoplasmic reticulum] + PPi [endoplasmic reticulum] | several | - | ACSL5 | -
(arm) | AMP + cis-vaccenoyl-CoA + PPi → pmet_HMR_2963 | endoplasmic reticulum | - | ACSL4 or ACSL3 or SLC27A2 or ACSL1 or ACSL5 | -
(No1) | 0.00023148 prot_O60488 [extracellular] + pmet_HMR_2963 [endoplasmic reticulum] → ATP [endoplasmic reticulum] + cis-vaccenic acid [endoplasmic reticulum] + CoA [endoplasmic reticulum] | several | - | ACSL4 | -
(reversible) (arm) | ATP + cis-vaccenic acid + CoA → pmet_HMR_2963_REV | endoplasmic reticulum | - | ACSL4 or ACSL3 or SLC27A2 or ACSL1 or ACSL5 | -
(reversible) (No1) | 0.0095785 prot_O60488 [extracellular] + pmet_HMR_2963_REV [endoplasmic reticulum] → AMP [endoplasmic reticulum] + cis-vaccenoyl-CoA [endoplasmic reticulum] + PPi [endoplasmic reticulum] | several | - | ACSL4 | -
(reversible) (No2) | 0.0095785 prot_O95573 [extracellular] + pmet_HMR_2963_REV [endoplasmic reticulum] → AMP [endoplasmic reticulum] + cis-vaccenoyl-CoA [endoplasmic reticulum] + PPi [endoplasmic reticulum] | several | - | ACSL3 | -
(reversible) (No3) | 0.0095785 prot_O14975 [extracellular] + pmet_HMR_2963_REV [endoplasmic reticulum] → AMP [endoplasmic reticulum] + cis-vaccenoyl-CoA [endoplasmic reticulum] + PPi [endoplasmic reticulum] | several | - | SLC27A2 | -
(reversible) (No4) | 0.0095785 prot_P33121 [extracellular] + pmet_HMR_2963_REV [endoplasmic reticulum] → AMP [endoplasmic reticulum] + cis-vaccenoyl-CoA [endoplasmic reticulum] + PPi [endoplasmic reticulum] | several | - | ACSL1 | -
(reversible) (No5) | 0.0095785 prot_Q9ULC5 [extracellular] + pmet_HMR_2963_REV [endoplasmic reticulum] → AMP [endoplasmic reticulum] + cis-vaccenoyl-CoA [endoplasmic reticulum] + PPi [endoplasmic reticulum] | several | - | ACSL5 | -
(No2) | 0.00023148 prot_O95573 [extracellular] + pmet_HMR_2963 [endoplasmic reticulum] → ATP [endoplasmic reticulum] + cis-vaccenic acid [endoplasmic reticulum] + CoA [endoplasmic reticulum] | several | - | ACSL3 | -
(No3) | 0.00023148 prot_O14975 [extracellular] + pmet_HMR_2963 [endoplasmic reticulum] → ATP [endoplasmic reticulum] + cis-vaccenic acid [endoplasmic reticulum] + CoA [endoplasmic reticulum] | several | - | SLC27A2 | -
(No4) | 0.00023148 prot_P33121 [extracellular] + pmet_HMR_2963 [endoplasmic reticulum] → ATP [endoplasmic reticulum] + cis-vaccenic acid [endoplasmic reticulum] + CoA [endoplasmic reticulum] | several | - | ACSL1 | -
(No5) | 0.00023148 prot_Q9ULC5 [extracellular] + pmet_HMR_2963 [endoplasmic reticulum] → ATP [endoplasmic reticulum] + cis-vaccenic acid [endoplasmic reticulum] + CoA [endoplasmic reticulum] | several | - | ACSL5 | -
(arm) | (6Z,9Z)-octadecadienoic acid + ATP + CoA → pmet_HMR_2964 | endoplasmic reticulum | - | ACSL4 or ACSL3 or SLC27A2 or ACSL1 or ACSL5 | -
(No1) | 0.0095785 prot_O60488 [extracellular] + pmet_HMR_2964 [endoplasmic reticulum] → (6Z,9Z)-octadecadienoyl-CoA [endoplasmic reticulum] + AMP [endoplasmic reticulum] + PPi [endoplasmic reticulum] | several | - | ACSL4 | -
(reversible) (arm) | (6Z,9Z)-octadecadienoyl-CoA + AMP + PPi → pmet_HMR_2964_REV | endoplasmic reticulum | - | ACSL4 or ACSL3 or SLC27A2 or ACSL1 or ACSL5 | -
(reversible) (No1) | 0.00023148 prot_O60488 [extracellular] + pmet_HMR_2964_REV [endoplasmic reticulum] → (6Z,9Z)-octadecadienoic acid [endoplasmic reticulum] + ATP [endoplasmic reticulum] + CoA [endoplasmic reticulum] | several | - | ACSL4 | -
(reversible) (No2) | 0.00023148 prot_O95573 [extracellular] + pmet_HMR_2964_REV [endoplasmic reticulum] → (6Z,9Z)-octadecadienoic acid [endoplasmic reticulum] + ATP [endoplasmic reticulum] + CoA [endoplasmic reticulum] | several | - | ACSL3 | -
(reversible) (No3) | 0.00023148 prot_O14975 [extracellular] + pmet_HMR_2964_REV [endoplasmic reticulum] → (6Z,9Z)-octadecadienoic acid [endoplasmic reticulum] + ATP [endoplasmic reticulum] + CoA [endoplasmic reticulum] | several | - | SLC27A2 | -
(reversible) (No4) | 0.00023148 prot_P33121 [extracellular] + pmet_HMR_2964_REV [endoplasmic reticulum] → (6Z,9Z)-octadecadienoic acid [endoplasmic reticulum] + ATP [endoplasmic reticulum] + CoA [endoplasmic reticulum] | several | - | ACSL1 | -
(reversible) (No5) | 0.00023148 prot_Q9ULC5 [extracellular] + pmet_HMR_2964_REV [endoplasmic reticulum] → (6Z,9Z)-octadecadienoic acid [endoplasmic reticulum] + ATP [endoplasmic reticulum] + CoA [endoplasmic reticulum] | several | - | ACSL5 | -
(No2) | 0.0095785 prot_O95573 [extracellular] + pmet_HMR_2964 [endoplasmic reticulum] → (6Z,9Z)-octadecadienoyl-CoA [endoplasmic reticulum] + AMP [endoplasmic reticulum] + PPi [endoplasmic reticulum] | several | - | ACSL3 | -
(No3) | 0.0095785 prot_O14975 [extracellular] + pmet_HMR_2964 [endoplasmic reticulum] → (6Z,9Z)-octadecadienoyl-CoA [endoplasmic reticulum] + AMP [endoplasmic reticulum] + PPi [endoplasmic reticulum] | several | - | SLC27A2 | -
(No4) | 0.0095785 prot_P33121 [extracellular] + pmet_HMR_2964 [endoplasmic reticulum] → (6Z,9Z)-octadecadienoyl-CoA [endoplasmic reticulum] + AMP [endoplasmic reticulum] + PPi [endoplasmic reticulum] | several | - | ACSL1 | -
(No5) | 0.0095785 prot_Q9ULC5 [extracellular] + pmet_HMR_2964 [endoplasmic reticulum] → (6Z,9Z)-octadecadienoyl-CoA [endoplasmic reticulum] + AMP [endoplasmic reticulum] + PPi [endoplasmic reticulum] | several | - | ACSL5 | -
(arm) | AMP + nonadecanoyl-CoA + PPi → pmet_HMR_2965 | endoplasmic reticulum | - | ACSL4 or ACSL3 or SLC27A2 or ACSL1 or ACSL5 | -
(No1) | 0.00023148 prot_O60488 [extracellular] + pmet_HMR_2965 [endoplasmic reticulum] → ATP [endoplasmic reticulum] + CoA [endoplasmic reticulum] + nonadecylic acid [endoplasmic reticulum] | several | - | ACSL4 | -
(reversible) (arm) | ATP + CoA + nonadecylic acid → pmet_HMR_2965_REV | endoplasmic reticulum | - | ACSL4 or ACSL3 or SLC27A2 or ACSL1 or ACSL5 | -
(reversible) (No1) | 0.0095785 prot_O60488 [extracellular] + pmet_HMR_2965_REV [endoplasmic reticulum] → AMP [endoplasmic reticulum] + nonadecanoyl-CoA [endoplasmic reticulum] + PPi [endoplasmic reticulum] | several | - | ACSL4 | -
(reversible) (No2) | 0.0095785 prot_O95573 [extracellular] + pmet_HMR_2965_REV [endoplasmic reticulum] → AMP [endoplasmic reticulum] + nonadecanoyl-CoA [endoplasmic reticulum] + PPi [endoplasmic reticulum] | several | - | ACSL3 | -
(reversible) (No3) | 0.0095785 prot_O14975 [extracellular] + pmet_HMR_2965_REV [endoplasmic reticulum] → AMP [endoplasmic reticulum] + nonadecanoyl-CoA [endoplasmic reticulum] + PPi [endoplasmic reticulum] | several | - | SLC27A2 | -
(reversible) (No4) | 0.0095785 prot_P33121 [extracellular] + pmet_HMR_2965_REV [endoplasmic reticulum] → AMP [endoplasmic reticulum] + nonadecanoyl-CoA [endoplasmic reticulum] + PPi [endoplasmic reticulum] | several | - | ACSL1 | -
(reversible) (No5) | 0.0095785 prot_Q9ULC5 [extracellular] + pmet_HMR_2965_REV [endoplasmic reticulum] → AMP [endoplasmic reticulum] + nonadecanoyl-CoA [endoplasmic reticulum] + PPi [endoplasmic reticulum] | several | - | ACSL5 | -
(No2) | 0.00023148 prot_O95573 [extracellular] + pmet_HMR_2965 [endoplasmic reticulum] → ATP [endoplasmic reticulum] + CoA [endoplasmic reticulum] + nonadecylic acid [endoplasmic reticulum] | several | - | ACSL3 | -
(No3) | 0.00023148 prot_O14975 [extracellular] + pmet_HMR_2965 [endoplasmic reticulum] → ATP [endoplasmic reticulum] + CoA [endoplasmic reticulum] + nonadecylic acid [endoplasmic reticulum] | several | - | SLC27A2 | -
(No4) | 0.00023148 prot_P33121 [extracellular] + pmet_HMR_2965 [endoplasmic reticulum] → ATP [endoplasmic reticulum] + CoA [endoplasmic reticulum] + nonadecylic acid [endoplasmic reticulum] | several | - | ACSL1 | -
(No5) | 0.00023148 prot_Q9ULC5 [extracellular] + pmet_HMR_2965 [endoplasmic reticulum] → ATP [endoplasmic reticulum] + CoA [endoplasmic reticulum] + nonadecylic acid [endoplasmic reticulum] | several | - | ACSL5 | -
(arm) | AMP + eicosanoyl-CoA + PPi → pmet_HMR_2966 | endoplasmic reticulum | - | ACSL4 or ACSL3 or SLC27A2 or ACSL1 or ACSL5 | -
(No1) | 0.00023148 prot_O60488 [extracellular] + pmet_HMR_2966 [endoplasmic reticulum] → ATP [endoplasmic reticulum] + CoA [endoplasmic reticulum] + eicosanoate [endoplasmic reticulum] | several | - | ACSL4 | -
(reversible) (arm) | ATP + CoA + eicosanoate → pmet_HMR_2966_REV | endoplasmic reticulum | - | ACSL4 or ACSL3 or SLC27A2 or ACSL1 or ACSL5 | -
(reversible) (No1) | 0.0095785 prot_O60488 [extracellular] + pmet_HMR_2966_REV [endoplasmic reticulum] → AMP [endoplasmic reticulum] + eicosanoyl-CoA [endoplasmic reticulum] + PPi [endoplasmic reticulum] | several | - | ACSL4 | -
(reversible) (No2) | 0.0095785 prot_O95573 [extracellular] + pmet_HMR_2966_REV [endoplasmic reticulum] → AMP [endoplasmic reticulum] + eicosanoyl-CoA [endoplasmic reticulum] + PPi [endoplasmic reticulum] | several | - | ACSL3 | -
(reversible) (No3) | 0.0095785 prot_O14975 [extracellular] + pmet_HMR_2966_REV [endoplasmic reticulum] → AMP [endoplasmic reticulum] + eicosanoyl-CoA [endoplasmic reticulum] + PPi [endoplasmic reticulum] | several | - | SLC27A2 | -
(reversible) (No4) | 0.0095785 prot_P33121 [extracellular] + pmet_HMR_2966_REV [endoplasmic reticulum] → AMP [endoplasmic reticulum] + eicosanoyl-CoA [endoplasmic reticulum] + PPi [endoplasmic reticulum] | several | - | ACSL1 | -
(reversible) (No5) | 0.0095785 prot_Q9ULC5 [extracellular] + pmet_HMR_2966_REV [endoplasmic reticulum] → AMP [endoplasmic reticulum] + eicosanoyl-CoA [endoplasmic reticulum] + PPi [endoplasmic reticulum] | several | - | ACSL5 | -
(No2) | 0.00023148 prot_O95573 [extracellular] + pmet_HMR_2966 [endoplasmic reticulum] → ATP [endoplasmic reticulum] + CoA [endoplasmic reticulum] + eicosanoate [endoplasmic reticulum] | several | - | ACSL3 | -
(No3) | 0.00023148 prot_O14975 [extracellular] + pmet_HMR_2966 [endoplasmic reticulum] → ATP [endoplasmic reticulum] + CoA [endoplasmic reticulum] + eicosanoate [endoplasmic reticulum] | several | - | SLC27A2 | -
(No4) | 0.00023148 prot_P33121 [extracellular] + pmet_HMR_2966 [endoplasmic reticulum] → ATP [endoplasmic reticulum] + CoA [endoplasmic reticulum] + eicosanoate [endoplasmic reticulum] | several | - | ACSL1 | -
(No5) | 0.00023148 prot_Q9ULC5 [extracellular] + pmet_HMR_2966 [endoplasmic reticulum] → ATP [endoplasmic reticulum] + CoA [endoplasmic reticulum] + eicosanoate [endoplasmic reticulum] | several | - | ACSL5 | -
(arm) | (11Z)-eicosenoyl-CoA + AMP + PPi → pmet_HMR_2967 | endoplasmic reticulum | - | ACSL4 or ACSL3 or SLC27A2 or ACSL1 or ACSL5 | -
(No1) | 0.00023148 prot_O60488 [extracellular] + pmet_HMR_2967 [endoplasmic reticulum] → ATP [endoplasmic reticulum] + cis-gondoic acid [endoplasmic reticulum] + CoA [endoplasmic reticulum] | several | - | ACSL4 | -
(reversible) (arm) | ATP + cis-gondoic acid + CoA → pmet_HMR_2967_REV | endoplasmic reticulum | - | ACSL4 or ACSL3 or SLC27A2 or ACSL1 or ACSL5 | -
(reversible) (No1) | 0.0095785 prot_O60488 [extracellular] + pmet_HMR_2967_REV [endoplasmic reticulum] → (11Z)-eicosenoyl-CoA [endoplasmic reticulum] + AMP [endoplasmic reticulum] + PPi [endoplasmic reticulum] | several | - | ACSL4 | -
(reversible) (No2) | 0.0095785 prot_O95573 [extracellular] + pmet_HMR_2967_REV [endoplasmic reticulum] → (11Z)-eicosenoyl-CoA [endoplasmic reticulum] + AMP [endoplasmic reticulum] + PPi [endoplasmic reticulum] | several | - | ACSL3 | -
(reversible) (No3) | 0.0095785 prot_O14975 [extracellular] + pmet_HMR_2967_REV [endoplasmic reticulum] → (11Z)-eicosenoyl-CoA [endoplasmic reticulum] + AMP [endoplasmic reticulum] + PPi [endoplasmic reticulum] | several | - | SLC27A2 | -
(reversible) (No4) | 0.0095785 prot_P33121 [extracellular] + pmet_HMR_2967_REV [endoplasmic reticulum] → (11Z)-eicosenoyl-CoA [endoplasmic reticulum] + AMP [endoplasmic reticulum] + PPi [endoplasmic reticulum] | several | - | ACSL1 | -
(reversible) (No5) | 0.0095785 prot_Q9ULC5 [extracellular] + pmet_HMR_2967_REV [endoplasmic reticulum] → (11Z)-eicosenoyl-CoA [endoplasmic reticulum] + AMP [endoplasmic reticulum] + PPi [endoplasmic reticulum] | several | - | ACSL5 | -
(No2) | 0.00023148 prot_O95573 [extracellular] + pmet_HMR_2967 [endoplasmic reticulum] → ATP [endoplasmic reticulum] + cis-gondoic acid [endoplasmic reticulum] + CoA [endoplasmic reticulum] | several | - | ACSL3 | -
(No3) | 0.00023148 prot_O14975 [extracellular] + pmet_HMR_2967 [endoplasmic reticulum] → ATP [endoplasmic reticulum] + cis-gondoic acid [endoplasmic reticulum] + CoA [endoplasmic reticulum] | several | - | SLC27A2 | -
(No4) | 0.00023148 prot_P33121 [extracellular] + pmet_HMR_2967 [endoplasmic reticulum] → ATP [endoplasmic reticulum] + cis-gondoic acid [endoplasmic reticulum] + CoA [endoplasmic reticulum] | several | - | ACSL1 | -
(No5) | 0.00023148 prot_Q9ULC5 [extracellular] + pmet_HMR_2967 [endoplasmic reticulum] → ATP [endoplasmic reticulum] + cis-gondoic acid [endoplasmic reticulum] + CoA [endoplasmic reticulum] | several | - | ACSL5 | -
(arm) | (13Z)-eicosenoic acid + ATP + CoA → pmet_HMR_2968 | endoplasmic reticulum | - | ACSL4 or ACSL3 or SLC27A2 or ACSL1 or ACSL5 | -
(No1) | 0.0095785 prot_O60488 [extracellular] + pmet_HMR_2968 [endoplasmic reticulum] → (13Z)-eicosenoyl-CoA [endoplasmic reticulum] + AMP [endoplasmic reticulum] + PPi [endoplasmic reticulum] | several | - | ACSL4 | -
(reversible) (arm) | (13Z)-eicosenoyl-CoA + AMP + PPi → pmet_HMR_2968_REV | endoplasmic reticulum | - | ACSL4 or ACSL3 or SLC27A2 or ACSL1 or ACSL5 | -
(reversible) (No1) | 0.00023148 prot_O60488 [extracellular] + pmet_HMR_2968_REV [endoplasmic reticulum] → (13Z)-eicosenoic acid [endoplasmic reticulum] + ATP [endoplasmic reticulum] + CoA [endoplasmic reticulum] | several | - | ACSL4 | -
(reversible) (No2) | 0.00023148 prot_O95573 [extracellular] + pmet_HMR_2968_REV [endoplasmic reticulum] → (13Z)-eicosenoic acid [endoplasmic reticulum] + ATP [endoplasmic reticulum] + CoA [endoplasmic reticulum] | several | - | ACSL3 | -
(reversible) (No3) | 0.00023148 prot_O14975 [extracellular] + pmet_HMR_2968_REV [endoplasmic reticulum] → (13Z)-eicosenoic acid [endoplasmic reticulum] + ATP [endoplasmic reticulum] + CoA [endoplasmic reticulum] | several | - | SLC27A2 | -
(reversible) (No4) | 0.00023148 prot_P33121 [extracellular] + pmet_HMR_2968_REV [endoplasmic reticulum] → (13Z)-eicosenoic acid [endoplasmic reticulum] + ATP [endoplasmic reticulum] + CoA [endoplasmic reticulum] | several | - | ACSL1 | -
(reversible) (No5) | 0.00023148 prot_Q9ULC5 [extracellular] + pmet_HMR_2968_REV [endoplasmic reticulum] → (13Z)-eicosenoic acid [endoplasmic reticulum] + ATP [endoplasmic reticulum] + CoA [endoplasmic reticulum] | several | - | ACSL5 | -
(No2) | 0.0095785 prot_O95573 [extracellular] + pmet_HMR_2968 [endoplasmic reticulum] → (13Z)-eicosenoyl-CoA [endoplasmic reticulum] + AMP [endoplasmic reticulum] + PPi [endoplasmic reticulum] | several | - | ACSL3 | -
(No3) | 0.0095785 prot_O14975 [extracellular] + pmet_HMR_2968 [endoplasmic reticulum] → (13Z)-eicosenoyl-CoA [endoplasmic reticulum] + AMP [endoplasmic reticulum] + PPi [endoplasmic reticulum] | several | - | SLC27A2 | -
(No4) | 0.0095785 prot_P33121 [extracellular] + pmet_HMR_2968 [endoplasmic reticulum] → (13Z)-eicosenoyl-CoA [endoplasmic reticulum] + AMP [endoplasmic reticulum] + PPi [endoplasmic reticulum] | several | - | ACSL1 | -
(No5) | 0.0095785 prot_Q9ULC5 [extracellular] + pmet_HMR_2968 [endoplasmic reticulum] → (13Z)-eicosenoyl-CoA [endoplasmic reticulum] + AMP [endoplasmic reticulum] + PPi [endoplasmic reticulum] | several | - | ACSL5 | -
(arm) | 9-eicosenoic acid + ATP + CoA → pmet_HMR_2969 | endoplasmic reticulum | - | ACSL4 or ACSL3 or SLC27A2 or ACSL1 or ACSL5 | -
(No1) | 0.0095785 prot_O60488 [extracellular] + pmet_HMR_2969 [endoplasmic reticulum] → 9-eicosenoyl-CoA [endoplasmic reticulum] + AMP [endoplasmic reticulum] + PPi [endoplasmic reticulum] | several | - | ACSL4 | -
(reversible) (arm) | 9-eicosenoyl-CoA + AMP + PPi → pmet_HMR_2969_REV | endoplasmic reticulum | - | ACSL4 or ACSL3 or SLC27A2 or ACSL1 or ACSL5 | -
(reversible) (No1) | 0.00023148 prot_O60488 [extracellular] + pmet_HMR_2969_REV [endoplasmic reticulum] → 9-eicosenoic acid [endoplasmic reticulum] + ATP [endoplasmic reticulum] + CoA [endoplasmic reticulum] | several | - | ACSL4 | -
(reversible) (No2) | 0.00023148 prot_O95573 [extracellular] + pmet_HMR_2969_REV [endoplasmic reticulum] → 9-eicosenoic acid [endoplasmic reticulum] + ATP [endoplasmic reticulum] + CoA [endoplasmic reticulum] | several | - | ACSL3 | -
(reversible) (No3) | 0.00023148 prot_O14975 [extracellular] + pmet_HMR_2969_REV [endoplasmic reticulum] → 9-eicosenoic acid [endoplasmic reticulum] + ATP [endoplasmic reticulum] + CoA [endoplasmic reticulum] | several | - | SLC27A2 | -
(reversible) (No4) | 0.00023148 prot_P33121 [extracellular] + pmet_HMR_2969_REV [endoplasmic reticulum] → 9-eicosenoic acid [endoplasmic reticulum] + ATP [endoplasmic reticulum] + CoA [endoplasmic reticulum] | several | - | ACSL1 | -
(reversible) (No5) | 0.00023148 prot_Q9ULC5 [extracellular] + pmet_HMR_2969_REV [endoplasmic reticulum] → 9-eicosenoic acid [endoplasmic reticulum] + ATP [endoplasmic reticulum] + CoA [endoplasmic reticulum] | several | - | ACSL5 | -
(No2) | 0.0095785 prot_O95573 [extracellular] + pmet_HMR_2969 [endoplasmic reticulum] → 9-eicosenoyl-CoA [endoplasmic reticulum] + AMP [endoplasmic reticulum] + PPi [endoplasmic reticulum] | several | - | ACSL3 | -
(No3) | 0.0095785 prot_O14975 [extracellular] + pmet_HMR_2969 [endoplasmic reticulum] → 9-eicosenoyl-CoA [endoplasmic reticulum] + AMP [endoplasmic reticulum] + PPi [endoplasmic reticulum] | several | - | SLC27A2 | -
(No4) | 0.0095785 prot_P33121 [extracellular] + pmet_HMR_2969 [endoplasmic reticulum] → 9-eicosenoyl-CoA [endoplasmic reticulum] + AMP [endoplasmic reticulum] + PPi [endoplasmic reticulum] | several | - | ACSL1 | -
(No5) | 0.0095785 prot_Q9ULC5 [extracellular] + pmet_HMR_2969 [endoplasmic reticulum] → 9-eicosenoyl-CoA [endoplasmic reticulum] + AMP [endoplasmic reticulum] + PPi [endoplasmic reticulum] | several | - | ACSL5 | -
(arm) | (8Z,11Z)-eicosadienoyl-CoA + AMP + PPi → pmet_HMR_2970 | endoplasmic reticulum | - | ACSL4 or ACSL3 or SLC27A2 or ACSL1 or ACSL5 | -
(No1) | 0.00023148 prot_O60488 [extracellular] + pmet_HMR_2970 [endoplasmic reticulum] → 8,11-eicosadienoic acid [endoplasmic reticulum] + ATP [endoplasmic reticulum] + CoA [endoplasmic reticulum] | several | - | ACSL4 | -
(reversible) (arm) | 8,11-eicosadienoic acid + ATP + CoA → pmet_HMR_2970_REV | endoplasmic reticulum | - | ACSL4 or ACSL3 or SLC27A2 or ACSL1 or ACSL5 | -
(reversible) (No1) | 0.0095785 prot_O60488 [extracellular] + pmet_HMR_2970_REV [endoplasmic reticulum] → (8Z,11Z)-eicosadienoyl-CoA [endoplasmic reticulum] + AMP [endoplasmic reticulum] + PPi [endoplasmic reticulum] | several | - | ACSL4 | -
(reversible) (No2) | 0.0095785 prot_O95573 [extracellular] + pmet_HMR_2970_REV [endoplasmic reticulum] → (8Z,11Z)-eicosadienoyl-CoA [endoplasmic reticulum] + AMP [endoplasmic reticulum] + PPi [endoplasmic reticulum] | several | - | ACSL3 | -
(reversible) (No3) | 0.0095785 prot_O14975 [extracellular] + pmet_HMR_2970_REV [endoplasmic reticulum] → (8Z,11Z)-eicosadienoyl-CoA [endoplasmic reticulum] + AMP [endoplasmic reticulum] + PPi [endoplasmic reticulum] | several | - | SLC27A2 | -
(reversible) (No4) | 0.0095785 prot_P33121 [extracellular] + pmet_HMR_2970_REV [endoplasmic reticulum] → (8Z,11Z)-eicosadienoyl-CoA [endoplasmic reticulum] + AMP [endoplasmic reticulum] + PPi [endoplasmic reticulum] | several | - | ACSL1 | -
(reversible) (No5) | 0.0095785 prot_Q9ULC5 [extracellular] + pmet_HMR_2970_REV [endoplasmic reticulum] → (8Z,11Z)-eicosadienoyl-CoA [endoplasmic reticulum] + AMP [endoplasmic reticulum] + PPi [endoplasmic reticulum] | several | - | ACSL5 | -
(No2) | 0.00023148 prot_O95573 [extracellular] + pmet_HMR_2970 [endoplasmic reticulum] → 8,11-eicosadienoic acid [endoplasmic reticulum] + ATP [endoplasmic reticulum] + CoA [endoplasmic reticulum] | several | - | ACSL3 | -
(No3) | 0.00023148 prot_O14975 [extracellular] + pmet_HMR_2970 [endoplasmic reticulum] → 8,11-eicosadienoic acid [endoplasmic reticulum] + ATP [endoplasmic reticulum] + CoA [endoplasmic reticulum] | several | - | SLC27A2 | -
(No4) | 0.00023148 prot_P33121 [extracellular] + pmet_HMR_2970 [endoplasmic reticulum] → 8,11-eicosadienoic acid [endoplasmic reticulum] + ATP [endoplasmic reticulum] + CoA [endoplasmic reticulum] | several | - | ACSL1 | -
(No5) | 0.00023148 prot_Q9ULC5 [extracellular] + pmet_HMR_2970 [endoplasmic reticulum] → 8,11-eicosadienoic acid [endoplasmic reticulum] + ATP [endoplasmic reticulum] + CoA [endoplasmic reticulum] | several | - | ACSL5 | -
(arm) | (5Z,8Z,11Z)-eicosatrienoyl-CoA + AMP + H+ + PPi → pmet_HMR_2971 | endoplasmic reticulum | - | ACSL4 or ACSL3 or SLC27A2 or ACSL1 or ACSL5 | -
(No1) | 0.00023148 prot_O60488 [extracellular] + pmet_HMR_2971 [endoplasmic reticulum] → ATP [endoplasmic reticulum] + CoA [endoplasmic reticulum] + mead acid [endoplasmic reticulum] | several | - | ACSL4 | -
(reversible) (arm) | ATP + CoA + mead acid → pmet_HMR_2971_REV | endoplasmic reticulum | - | ACSL4 or ACSL3 or SLC27A2 or ACSL1 or ACSL5 | -
(reversible) (No1) | 0.0095785 prot_O60488 [extracellular] + pmet_HMR_2971_REV [endoplasmic reticulum] → (5Z,8Z,11Z)-eicosatrienoyl-CoA [endoplasmic reticulum] + AMP [endoplasmic reticulum] + H+ [endoplasmic reticulum] + PPi [endoplasmic reticulum] | several | - | ACSL4 | -
(reversible) (No2) | 0.0095785 prot_O95573 [extracellular] + pmet_HMR_2971_REV [endoplasmic reticulum] → (5Z,8Z,11Z)-eicosatrienoyl-CoA [endoplasmic reticulum] + AMP [endoplasmic reticulum] + H+ [endoplasmic reticulum] + PPi [endoplasmic reticulum] | several | - | ACSL3 | -
(reversible) (No3) | 0.0095785 prot_O14975 [extracellular] + pmet_HMR_2971_REV [endoplasmic reticulum] → (5Z,8Z,11Z)-eicosatrienoyl-CoA [endoplasmic reticulum] + AMP [endoplasmic reticulum] + H+ [endoplasmic reticulum] + PPi [endoplasmic reticulum] | several | - | SLC27A2 | -
(reversible) (No4) | 0.0095785 prot_P33121 [extracellular] + pmet_HMR_2971_REV [endoplasmic reticulum] → (5Z,8Z,11Z)-eicosatrienoyl-CoA [endoplasmic reticulum] + AMP [endoplasmic reticulum] + H+ [endoplasmic reticulum] + PPi [endoplasmic reticulum] | several | - | ACSL1 | -
(reversible) (No5) | 0.0095785 prot_Q9ULC5 [extracellular] + pmet_HMR_2971_REV [endoplasmic reticulum] → (5Z,8Z,11Z)-eicosatrienoyl-CoA [endoplasmic reticulum] + AMP [endoplasmic reticulum] + H+ [endoplasmic reticulum] + PPi [endoplasmic reticulum] | several | - | ACSL5 | -
(No2) | 0.00023148 prot_O95573 [extracellular] + pmet_HMR_2971 [endoplasmic reticulum] → ATP [endoplasmic reticulum] + CoA [endoplasmic reticulum] + mead acid [endoplasmic reticulum] | several | - | ACSL3 | -
(No3) | 0.00023148 prot_O14975 [extracellular] + pmet_HMR_2971 [endoplasmic reticulum] → ATP [endoplasmic reticulum] + CoA [endoplasmic reticulum] + mead acid [endoplasmic reticulum] | several | - | SLC27A2 | -
(No4) | 0.00023148 prot_P33121 [extracellular] + pmet_HMR_2971 [endoplasmic reticulum] → ATP [endoplasmic reticulum] + CoA [endoplasmic reticulum] + mead acid [endoplasmic reticulum] | several | - | ACSL1 | -
(No5) | 0.00023148 prot_Q9ULC5 [extracellular] + pmet_HMR_2971 [endoplasmic reticulum] → ATP [endoplasmic reticulum] + CoA [endoplasmic reticulum] + mead acid [endoplasmic reticulum] | several | - | ACSL5 | -
(arm) | AMP + heneicosanoyl-CoA + PPi → pmet_HMR_2972 | endoplasmic reticulum | - | ACSL4 or ACSL3 or SLC27A2 or ACSL1 or ACSL5 | -
(No1) | 0.00023148 prot_O60488 [extracellular] + pmet_HMR_2972 [endoplasmic reticulum] → ATP [endoplasmic reticulum] + CoA [endoplasmic reticulum] + henicosanoic acid [endoplasmic reticulum] | several | - | ACSL4 | -
(reversible) (arm) | ATP + CoA + henicosanoic acid → pmet_HMR_2972_REV | endoplasmic reticulum | - | ACSL4 or ACSL3 or SLC27A2 or ACSL1 or ACSL5 | -
(reversible) (No1) | 0.0095785 prot_O60488 [extracellular] + pmet_HMR_2972_REV [endoplasmic reticulum] → AMP [endoplasmic reticulum] + heneicosanoyl-CoA [endoplasmic reticulum] + PPi [endoplasmic reticulum] | several | - | ACSL4 | -
(reversible) (No2) | 0.0095785 prot_O95573 [extracellular] + pmet_HMR_2972_REV [endoplasmic reticulum] → AMP [endoplasmic reticulum] + heneicosanoyl-CoA [endoplasmic reticulum] + PPi [endoplasmic reticulum] | several | - | ACSL3 | -
(reversible) (No3) | 0.0095785 prot_O14975 [extracellular] + pmet_HMR_2972_REV [endoplasmic reticulum] → AMP [endoplasmic reticulum] + heneicosanoyl-CoA [endoplasmic reticulum] + PPi [endoplasmic reticulum] | several | - | SLC27A2 | -
(reversible) (No4) | 0.0095785 prot_P33121 [extracellular] + pmet_HMR_2972_REV [endoplasmic reticulum] → AMP [endoplasmic reticulum] + heneicosanoyl-CoA [endoplasmic reticulum] + PPi [endoplasmic reticulum] | several | - | ACSL1 | -
(reversible) (No5) | 0.0095785 prot_Q9ULC5 [extracellular] + pmet_HMR_2972_REV [endoplasmic reticulum] → AMP [endoplasmic reticulum] + heneicosanoyl-CoA [endoplasmic reticulum] + PPi [endoplasmic reticulum] | several | - | ACSL5 | -
(No2) | 0.00023148 prot_O95573 [extracellular] + pmet_HMR_2972 [endoplasmic reticulum] → ATP [endoplasmic reticulum] + CoA [endoplasmic reticulum] + henicosanoic acid [endoplasmic reticulum] | several | - | ACSL3 | -
(No3) | 0.00023148 prot_O14975 [extracellular] + pmet_HMR_2972 [endoplasmic reticulum] → ATP [endoplasmic reticulum] + CoA [endoplasmic reticulum] + henicosanoic acid [endoplasmic reticulum] | several | - | SLC27A2 | -
(No4) | 0.00023148 prot_P33121 [extracellular] + pmet_HMR_2972 [endoplasmic reticulum] → ATP [endoplasmic reticulum] + CoA [endoplasmic reticulum] + henicosanoic acid [endoplasmic reticulum] | several | - | ACSL1 | -
(No5) | 0.00023148 prot_Q9ULC5 [extracellular] + pmet_HMR_2972 [endoplasmic reticulum] → ATP [endoplasmic reticulum] + CoA [endoplasmic reticulum] + henicosanoic acid [endoplasmic reticulum] | several | - | ACSL5 | -
(arm) | AMP + docosanoyl-CoA + PPi → pmet_HMR_2973 | endoplasmic reticulum | - | ACSL4 or ACSL3 or SLC27A2 or ACSL1 or ACSL5 | -
(No1) | 0.00023148 prot_O60488 [extracellular] + pmet_HMR_2973 [endoplasmic reticulum] → ATP [endoplasmic reticulum] + behenic acid [endoplasmic reticulum] + CoA [endoplasmic reticulum] | several | - | ACSL4 | -
(reversible) (arm) | ATP + behenic acid + CoA → pmet_HMR_2973_REV | endoplasmic reticulum | - | ACSL4 or ACSL3 or SLC27A2 or ACSL1 or ACSL5 | -
(reversible) (No1) | 0.0095785 prot_O60488 [extracellular] + pmet_HMR_2973_REV [endoplasmic reticulum] → AMP [endoplasmic reticulum] + docosanoyl-CoA [endoplasmic reticulum] + PPi [endoplasmic reticulum] | several | - | ACSL4 | -
(reversible) (No2) | 0.0095785 prot_O95573 [extracellular] + pmet_HMR_2973_REV [endoplasmic reticulum] → AMP [endoplasmic reticulum] + docosanoyl-CoA [endoplasmic reticulum] + PPi [endoplasmic reticulum] | several | - | ACSL3 | -
(reversible) (No3) | 0.0095785 prot_O14975 [extracellular] + pmet_HMR_2973_REV [endoplasmic reticulum] → AMP [endoplasmic reticulum] + docosanoyl-CoA [endoplasmic reticulum] + PPi [endoplasmic reticulum] | several | - | SLC27A2 | -
(reversible) (No4) | 0.0095785 prot_P33121 [extracellular] + pmet_HMR_2973_REV [endoplasmic reticulum] → AMP [endoplasmic reticulum] + docosanoyl-CoA [endoplasmic reticulum] + PPi [endoplasmic reticulum] | several | - | ACSL1 | -
(reversible) (No5) | 0.0095785 prot_Q9ULC5 [extracellular] + pmet_HMR_2973_REV [endoplasmic reticulum] → AMP [endoplasmic reticulum] + docosanoyl-CoA [endoplasmic reticulum] + PPi [endoplasmic reticulum] | several | - | ACSL5 | -
(No2) | 0.00023148 prot_O95573 [extracellular] + pmet_HMR_2973 [endoplasmic reticulum] → ATP [endoplasmic reticulum] + behenic acid [endoplasmic reticulum] + CoA [endoplasmic reticulum] | several | - | ACSL3 | -
(No3) | 0.00023148 prot_O14975 [extracellular] + pmet_HMR_2973 [endoplasmic reticulum] → ATP [endoplasmic reticulum] + behenic acid [endoplasmic reticulum] + CoA [endoplasmic reticulum] | several | - | SLC27A2 | -
(No4) | 0.00023148 prot_P33121 [extracellular] + pmet_HMR_2973 [endoplasmic reticulum] → ATP [endoplasmic reticulum] + behenic acid [endoplasmic reticulum] + CoA [endoplasmic reticulum] | several | - | ACSL1 | -
(No5) | 0.00023148 prot_Q9ULC5 [extracellular] + pmet_HMR_2973 [endoplasmic reticulum] → ATP [endoplasmic reticulum] + behenic acid [endoplasmic reticulum] + CoA [endoplasmic reticulum] | several | - | ACSL5 | -
(arm) | (13Z)-docosenoyl-CoA + AMP + PPi → pmet_HMR_2974 | endoplasmic reticulum | - | ACSL4 or ACSL3 or SLC27A2 or ACSL1 or ACSL5 | -